Organism: Roseburia hominis
Category: Metabolite Pathway / Metabolic
Propagated by homology from SMP0653541

Summary:
The metabolism of 1-Acyl-sn-glycero-3-phosphoethanolamine compounds represents a tightly coordinated sequence of biosynthetic and degradative processes that connect lipid metabolism with central carbon pathways such as glycolysis. The pathway typically begins with the formation of glycerol 3-phosphate, generated through the NADPH-dependent reduction of dihydroxyacetone phosphate (DHAP) by glycerol-3-phosphate dehydrogenase, linking the lipid pathway to glycolytic intermediates. This glycerol 3-phosphate then serves as a foundational scaffold for phospholipid biosynthesis. In the first acylation step, glycerol-3-phosphate acyltransferase transfers an acyl group from a corresponding acyl-CoA (such as lauroyl-, myristoyl-, or palmitoyl-CoA) to the sn-1 position, producing a lysophosphatidic acid (LysoPA) species. A second acyl chain, typically unsaturated, is added at the sn-2 position by 1-acylglycerol-3-phosphate O-acyltransferase, forming a fully acylated phosphatidic acid (PA). This PA is then activated by CDP-diglyceride synthetase using cytidine triphosphate (CTP) to yield CDP-diacylglycerol (CDP-DG), a key intermediate in the biosynthesis of phospholipids. Through the action of phosphatidylserine synthase, L-serine is incorporated to form phosphatidylserine (PS), which is subsequently decarboxylated by phosphatidylserine decarboxylase to produce phosphatidylethanolamine (PE). This PE can then undergo N-acylation of its ethanolamine headgroup, catalyzed by phospholipase A1, which transfers an additional acyl group (often saturated) from an acyl-CoA to form 1-Acyl-sn-glycero-3-phosphoethanolamine (N-acyl-PE). At this point, the N-acyl-PE molecule may function as a membrane-associated signaling or structural lipid. However, it can also be routed back into central metabolism. Glycerophosphoryl diester phosphodiesterase hydrolyzes the compound to yield 1-acyl-sn-glycerol 3-phosphate, ethanolamine, and a proton. The liberated ethanolamine is further catabolized by ethanolamine ammonia-lyase, which converts it into acetaldehyde and ammonia. Acetaldehyde is then oxidized by acetaldehyde dehydrogenase in the presence of NAD⁺ and Coenzyme A to form acetyl-CoA, a core metabolic intermediate that feeds directly into the TCA cycle or glycolysis via the acetyl-CoA.

Pathway: 2-Acyl-sn-glycero-3-phosphoglycerol (N-C18:0) metabolism (SMP0686183)